Benzoate degradation in Fusobacterium hwasookii ChDC F174
Subsystem of 1307442.5 (emmamglass/PATHGENN), a genome-scale metabolic model of Fusobacterium hwasookii ChDC F174. It holds 5 reactions and 6 genes.
The model file names no subsystems; reactions are grouped by the subsystem or pathway that their identifiers have in BiGG, VMH, KEGG or MetaCyc, so a group may be only a fragment of its pathway.
Gene identifiers with a prefix, such as vbc:C5Q97_18630, appear to be sequence matches in KEGG and can belong to other species.

1. 4-Carboxymuconolactone carboxy-lyase (rxn02483_c), EC 4.1.1.44
   4-Carboxymuconolactone + H+ → 3-oxoadipate-enol-lactone + CO2  (cytosol)
   Genes: vbc:C5Q97_18630 or rsc:RCFBP_11121

2. (S)-3-Hydroxybutanoyl-CoA:NADP+ oxidoreductase (rxn34632_c), EC 1.1.1.157
   NADPH + H+ + Acetoacetyl-CoA ⇌ NADP + (S)-3-Hydroxybutyryl-CoA  (cytosol)
   Genes: fhw:RN87_08035

3. 2,5-Dihydro-5-oxofuran-2-acetate lyase (decyclizing) (rxn15641_c), EC 5.5.1.1
   cis,cis-Muconate + H+ ⇌ (+)-Muconolactone  (cytosol)
   Genes: rer:RER_54220

4. Glutaconyl Coenzyme A Decarboxylase (rxn19825_c), EC 4.1.1.70, 7.2.4.e
   Glutaconyl-1-CoA + H+ → CO2 + Crotonyl-CoA  (cytosol)
   Genes: fhw:RN87_11195

5. 2-Hydroxy-4-oxobutane-1,2,4-tricarboxylate 2,3-hydro-lyase (rxn03089_c), EC 4.2.1.83
   4-Carboxy-4-hydroxy-2-oxoadipate ⇌ 4-Oxalomesaconate + H2O  (cytosol)
   Genes: paej:H70737_19345